One subsystem of Path2Models BMID000000142793, a genome-scale metabolic model of Propionibacterium acnes C1: 14 reactions and 14 genes.
The model assigns no subsystems; reactions are grouped by the KEGG pathway of their KEGG reaction, so a group may be only a fragment of its pathway. Arrows are two-way because the pipeline did not curate directions.

reaction | equation | compartment | EC | gene rule | PMID
ATP:L-aspartate 4-phosphotransferase | ATP + L-aspartate(1-) <=> 4-phosphonato-L-aspartic acid(2-) + ADP | intracellular | 2.7.2.4 | PAC1_10935 | -
L-Aspartate-4-semialdehyde:NADP+ oxidoreductase (phosphorylating) | H(+) + 4-phosphonato-L-aspartic acid(2-) + NADPH <=> L-aspartate 4-semialdehyde + NADP(+) + phosphate | intracellular | 1.2.1.11 | PAC1_01645 | -
L-Homoserine:NAD+ oxidoreductase | H(+) + NADH(2-) + L-aspartate 4-semialdehyde <=> L-homoserine zwitterion + NAD(+) | intracellular | 1.1.1.3 | PAC1_06565 | -
L-homoserine:NADP+ oxidoreductase | H(+) + L-aspartate 4-semialdehyde + NADPH <=> L-homoserine zwitterion + NADP(+) | intracellular | 1.1.1.3 | PAC1_06565 | -
2,3,4,5-Tetrahydrodipicolinate:NADP+ oxidoreductase | H(+) + NADPH + (S)-2,3-dihydrodipicolinate <=> (S)-2,3,4,5-tetrahydrodipicolinate(2-) + NADP(+) | intracellular | 1.3.1.26 | PAC1_07755 or PAC1_11610 | -
2,3,4,5-Tetrahydrodipicolinate:NAD+ oxidoreductase | H(+) + NADH(2-) + (S)-2,3-dihydrodipicolinate <=> (S)-2,3,4,5-tetrahydrodipicolinate(2-) + NAD(+) | intracellular | 1.3.1.26 | PAC1_07755 or PAC1_11610 | -
Succinyl-CoA:2,3,4,5-tetrahydropyridine-2,6-dicarboxylate N-succinyltransferase | H2O + (S)-2,3,4,5-tetrahydrodipicolinate(2-) + succinyl-CoA(5-) <=> CoA + L-2-succinylamino-6-oxoheptanedioate(3-) | intracellular | 2.3.1.117 | PAC1_03285 | -
L-aspartate-4-semialdehyde hydro-lyase [adding pyruvate and cyclizing; (2S,4S)-4-hydroxy-2,3,4,5-tetrahydrodipicolinate-forming] | pyruvate + L-aspartate 4-semialdehyde <=> H(+) + H2O + (4S)-4-hydroxy-2,3,4,5-tetrahydro-(2S)-dipicolinate | intracellular | 4.3.3.-, 4.3.3.7 | PAC1_03340 or PAC1_10205 | -
UDP-N-acetylmuramoyl-L-alanyl-D-glutamyl-meso-2,6-diaminoheptanedioate:D-alanyl-D-alanine ligase(ADP-forming) | H(+) + UDP-N-acetylmuramoyl-L-alanyl-D-glutamyl-6-carboxy-L-lysyl-D-alanyl-D-alanine + ADP + phosphate <=> UDP-N-acetylmuramoyl-L-alanyl-D-gamma-glutamyl-meso-2,6-diaminoheptanedioate(4-) + ATP + D-alanyl-D-alanine | intracellular | 6.3.2.10, 6.3.2.15 | PAC1_04070 | -
UDP-N-acetylmuramoyl-L-alanyl-D-glutamate:(L)-meso-2,6-diaminoheptanedioate gamma-ligase (ADP-forming) | H(+) + UDP-N-acetylmuramoyl-L-alanyl-D-gamma-glutamyl-meso-2,6-diaminoheptanedioate(4-) + ADP + phosphate <=> ATP + meso-2,6-diaminopimelic acid dizwitterion + UDP-N-acetylmuramoyl-L-alanyl-D-glutamate(4-) | intracellular | 6.3.2.13 | PAC1_04065 | -
LL-2,6-Diaminoheptanedioate 2-epimerase | (2S,6S)-2,6-diaminopimelic acid dizwitterion <=> meso-2,6-diaminopimelic acid dizwitterion | intracellular | 5.1.1.7 | PAC1_05355 | -
meso-2,6-diaminoheptanedioate carboxy-lyase (L-lysine-forming) | H(+) + meso-2,6-diaminopimelic acid dizwitterion <=> CO(2) + L-lysinium(1+) | intracellular | 4.1.1.20 | PAC1_06570 | -
N-Succinyl-LL-2,6-diaminoheptanedioate amidohydrolase | succinate(2-) + (2S,6S)-2,6-diaminopimelic acid dizwitterion <=> N-(3-carboxylatopropionyl)-LL-2,6-diaminopimelate(2-) + H2O | intracellular | 3.5.1.18 | PAC1_03310 | -
2-Hydroxybutane-1,2,4-tricarboxylate hydro-lyase | H2O + but-1-ene-1,2,4-tricarboxylate <=> (2R)-homocitrate | intracellular | 4.2.1.114, 4.2.1.36, 4.2.1.79 | PAC1_05565 | -

Genes: PAC1_10935, PAC1_01645, PAC1_06565, PAC1_04070, PAC1_03340, PAC1_10205, PAC1_07755, PAC1_11610, PAC1_03285, PAC1_03310, PAC1_05355, PAC1_06570, PAC1_04065, PAC1_05565

Subsystem: Lysine biosynthesis